Path2Models BMID000000142083: Butirosin and neomycin biosynthesis
Organism: Bacillus megaterium WSH-002
3 reactions and 2 genes.
The model assigns no subsystems; reactions are grouped by the KEGG pathway of their KEGG reaction, so a group may be only a fragment of its pathway. Arrows are two-way because the pipeline did not curate directions.

1. ATP:D-glucose 6-phosphotransferase (MNXR2720_i), EC 2.7.1.1, 2.7.1.2
   H(+) + beta-D-glucose 6-phosphate(2-) + ADP <=> ATP + D-glucopyranose  (intracellular)
   Genes: BMWSH_0734

2. FMNH2:NADP+ oxidoreductase (MNXR55424_i), EC 1.5.1.-, 1.5.1.29, 1.5.1.38, 1.5.1.39
   2 H(+) + flavin mononucleotide + NADPH <=> FMNH2 + NADP(+)  (intracellular)
   Genes: BMWSH_0538

3. FMNH2:NAD+ oxidoreductase (MNXR55427_i), EC 1.5.1.-, 1.5.1.29, 1.5.1.39, 1.5.1.41, 1.5.1.42
   2 H(+) + NADH(2-) + flavin mononucleotide <=> FMNH2 + NAD(+)  (intracellular)
   Genes: BMWSH_0538

Genes: BMWSH_0734, BMWSH_0538